Sulfur metabolism in Staphylococcus sciuri subsp sciuri DSM 20345
Subsystem of AGORA2 Staphylococcus sciuri subsp sciuri DSM 20345, a genome-scale metabolic model of Staphylococcus sciuri subsp sciuri DSM 20345, version 2.01. It holds 3 reactions and 7 genes.

1. sulfite reductase (NADPH2) (SULR), EC 1.8.2.2
   3 H2O + Hydrogen sulfide + 3 NADP+ <=> 5 H+ + 3 NADPH + Sulfite  (cytosol)
   Genes: Staphylococcus_sciuri_subsp_sciuri_DSM_20345__.RAST.CDS.2517 and Staphylococcus_sciuri_subsp_sciuri_DSM_20345__.RAST.CDS.2516

2. AMP,sulfite:thioredoxin-disulfide oxidoreductase(adenosine-5-phosphosulfate-forming) (PAAMOR), EC 1.8.4.10
   H2O + Phosphoadenosine phosphosulfate + Reduced thioredoxin => AMP + 2 H+ + phosphate + Sulfite + Oxidized thioredoxin  (cytosol)
   Genes: Staphylococcus_sciuri_subsp_sciuri_DSM_20345__.RAST.CDS.2515 and Staphylococcus_sciuri_subsp_sciuri_DSM_20345__.RAST.CDS.2515

3. Thioredoxin reductase (EC 1.8.1.9) (TRDRr)
   H+ + NADPH + Oxidized thioredoxin <=> NADP+ + Reduced thioredoxin  (cytosol)
   Genes: Staphylococcus_sciuri_subsp_sciuri_DSM_20345__.RAST.CDS.1785 or Staphylococcus_sciuri_subsp_sciuri_DSM_20345__.RAST.CDS.1071 or Staphylococcus_sciuri_subsp_sciuri_DSM_20345__.RAST.CDS.347 or Staphylococcus_sciuri_subsp_sciuri_DSM_20345__.RAST.CDS.1054

Genes: Staphylococcus_sciuri_subsp_sciuri_DSM_20345__.RAST.CDS.2515, Staphylococcus_sciuri_subsp_sciuri_DSM_20345__.RAST.CDS.2517, Staphylococcus_sciuri_subsp_sciuri_DSM_20345__.RAST.CDS.2516, Staphylococcus_sciuri_subsp_sciuri_DSM_20345__.RAST.CDS.1785, Staphylococcus_sciuri_subsp_sciuri_DSM_20345__.RAST.CDS.1071, Staphylococcus_sciuri_subsp_sciuri_DSM_20345__.RAST.CDS.347, Staphylococcus_sciuri_subsp_sciuri_DSM_20345__.RAST.CDS.1054